Staphylococcus aureus subsp. aureus Mu50 (ModelSEED/ProjectNotebooks): D-Glutamine and D-glutamate metabolism
Organism: Staphylococcus aureus subsp. aureus Mu50
3 reactions and 3 genes.
The model file names no subsystems; reactions are grouped by the subsystem or pathway that their identifiers have in BiGG, VMH, KEGG or MetaCyc, so a group may be only a fragment of its pathway.

reaction | equation | compartment | EC | gene rule | PMID
rxn00193: L-Glutamate racemase | L-Glutamate ⇌ D-Glutamate | cytosol | 5.1.1.3 | peg_1151 | -
rxn02008: UDP-N-acetylmuramoyl-L-alanine:D-glutamate ligase(ADP-forming) | D-Glutamate + UDP-N-acetylmuramoyl-L-alanine + ATP → H+ + ADP + Phosphate + UDP-N-acetylmuramoyl-L-alanyl-D-glutamate | cytosol | 6.3.2.9 | peg_1183 | -
rxn02286: UDP-N-acetylmuramate:L-alanine ligase (ADP-forming) | UDP-MurNAc + L-Alanine + ATP → H+ + ADP + Phosphate + UDP-N-acetylmuramoyl-L-alanine | cytosol | 6.3.2.8 | peg_1740 | -